One subsystem of Achromobacter xylosoxidans AC5204_G1324 (cristalzucsd/Achromobacter_xylosoxidans), a genome-scale metabolic model of Achromobacter xylosoxidans: 11 reactions and 11 genes.
The model file names no subsystems; reactions are grouped by the subsystem or pathway that their identifiers have in BiGG, VMH, KEGG or MetaCyc, so a group may be only a fragment of its pathway.

reaction | equation | compartment | EC | gene rule | PMID
Glucose 6-phosphate dehydrogenase | NADP+ + D-Glucose 6-phosphate <=> H+ + 6-phospho-D-glucono-1,5-lactone + NADPH | cytoplasm | 1.1.1.363, 1.1.1.49 | fig|222.462.peg.7193 | -
6-phosphogluconolactonase | H2O + 6-phospho-D-glucono-1,5-lactone => H+ + 6-Phospho-D-gluconate | cytoplasm | 3.1.1.31 | fig|222.462.peg.3783 | -
6-phosphogluconate dehydratase | 6-Phospho-D-gluconate => H2O + 2-Dehydro-3-deoxy-D-gluconate 6-phosphate | cytoplasm | 4.2.1.12 | fig|222.462.peg.909 | -
2-dehydro-3-deoxy-phosphogluconate aldolase | 2-Dehydro-3-deoxy-D-gluconate 6-phosphate => Glyceraldehyde 3-phosphate + Pyruvate | cytoplasm | 4.1.2.14, 4.1.2.55 | fig|222.462.peg.675 | -
Transaldolase | Glyceraldehyde 3-phosphate + Sedoheptulose 7-phosphate <=> D-Erythrose 4-phosphate + D-Fructose 6-phosphate | cytoplasm | 2.2.1.2 | fig|222.462.peg.3633 or fig|222.462.peg.3633 | -
Sedoheptulose 1,7-bisphosphate D-glyceraldehyde-3-phosphate-lyase | Sedoheptulose 1,7-bisphosphate <=> Dihydroxyacetone phosphate + D-Erythrose 4-phosphate | cytoplasm | 4.1.2.13 | fig|222.462.peg.3553 | -
Transketolase | D-Xylulose 5-phosphate + D-Erythrose 4-phosphate <=> Glyceraldehyde 3-phosphate + D-Fructose 6-phosphate | cytoplasm | 2.2.1.1 | (fig|222.462.peg.4229 and fig|222.462.peg.4228) or fig|222.462.peg.3496 | -
Transketolase | Alpha-D-Ribose 5-phosphate + D-Xylulose 5-phosphate <=> Glyceraldehyde 3-phosphate + Sedoheptulose 7-phosphate | cytoplasm | 2.2.1.1 | fig|222.462.peg.3496 or fig|222.462.peg.4228 or fig|222.462.peg.3496 | -
Phosphogluconate dehydrogenase | 6-Phospho-D-gluconate + NADP+ => D-Ribulose 5-phosphate + NADPH + CO2 | cytoplasm | 1.1.1.44, 1.1.1.351 | - | -
Ribulose 5-phosphate 3-epimerase | D-Ribulose 5-phosphate <=> D-Xylulose 5-phosphate | cytoplasm | 5.1.3.1 | fig|222.462.peg.1448 | -
Ribose-5-phosphate isomerase | Alpha-D-Ribose 5-phosphate <=> D-Ribulose 5-phosphate | cytoplasm | 5.3.1.6 | fig|222.462.peg.7256 | -

Subsystem: Pentose phosphate pathway